One subsystem of wMC1 (hongzhonglu/digital_cell_course), a genome-scale metabolic model of Saccharomyces cerevisiae S288C: 5 reactions and 9 genes.
The model file names no subsystems; reactions are grouped by the subsystem or pathway that their identifiers have in BiGG, VMH, KEGG or MetaCyc, so a group may be only a fragment of its pathway.

reaction | equation | compartment | EC | gene rule | PMID
adenylate cyclase (No1) | ATP + 8.16993e-06 prot_P08678 → 3',5'-cyclic AMP + diphosphate | cytoplasm | - | CYR1 [YJL005W] | -
catalase (No1) | 2 hydrogen peroxide + 3.26797e-10 prot_P06115 → 2 H2O + oxygen | cytoplasm | - | CTT1 [YGR088W] | -
catalase (No1) | 2 hydrogen peroxide [peroxisome] + 3.26797e-10 prot_P15202 [cytoplasm] → 2 H2O [peroxisome] + oxygen [peroxisome] | several | - | CTA1 [YDR256C] | -
NAD nucleosidase nuclear (arm) | H2O + NAD → pmet_r_0767 | nucleus | - | SIR2 [YDL042C] or HST4 [YDR191W] or HST1 [YOL068C] or HST3 [YOR025W] or HST2 [YPL015C] | -
nicotinamidase (No1) | H2O + nicotinamide + 7.30994e-05 prot_P53184 → ammonium + nicotinate | cytoplasm | - | PNC1 [YGL037C] | -

Genes: CYR1, CTT1, CTA1, SIR2, HST4, HST1, HST3, HST2, PNC1

Subsystem: Longevity regulating pathway - multiple species